A KEGG organism pathway
Organism: Moraxella haemolytica (Prokaryotes > Bacteria > other Gammaproteobacteria > Moraxella) (part 2 of 2)
Derived from the reference map by orthology, which does not show that the pathway is active here.

## Further reactions
* 3-Methyl-cis,cis-hexadienedioate <=> 3-Methylmuconolactone (R09229, EC 5.5.1.1). Catalysed by muconate cycloisomerase: LU276_00865.
* Oxaloacetate <=> Phosphoenolpyruvate. GTP + Oxaloacetate <=> GDP + Phosphoenolpyruvate + CO2 (R00431, EC 4.1.1.32). Catalysed by phosphoenolpyruvate carboxykinase (GTP): LU276_03620.
* Oxaloacetate <=> Phosphoenolpyruvate. ITP + Oxaloacetate <=> IDP + Phosphoenolpyruvate + CO2 (R00726, EC 4.1.1.32). Catalysed by phosphoenolpyruvate carboxykinase (GTP): LU276_03620.
* L-Glutamate <=> 2-Oxoglutarate. L-Glutamate + NAD+ + H2O <=> 2-Oxoglutarate + Ammonia + NADH + H+ (R00243, EC 1.4.1.2). Catalysed by glutamate dehydrogenase: LU276_05265.
* 2-Oxoglutarate <=> Succinyl-CoA. 2-Oxoglutarate + CoA + NAD+ <=> Succinyl-CoA + CO2 + NADH + H+ (R08549, EC 1.2.1.105). Catalysed by 2-oxoglutarate dehydrogenase E1 component: LU276_00315; dihydrolipoyl dehydrogenase: lpdA; 2-oxoglutarate dehydrogenase E2 component (dihydrolipoamide succinyltransferase): odhB (LU276_00320).
* 4-Aminobutanoate <=> Succinate semialdehyde. 4-Aminobutanoate + 2-Oxoglutarate <=> Succinate semialdehyde + L-Glutamate (R01648, EC 2.6.1.19). Catalysed by 4-aminobutyrate aminotransferase / (S)-3-amino-2-methylpropionate transaminase / 5-aminovalerate transaminase: gabT.
* L-Glutamate <=> L-Glutamyl-tRNA(Glu). tRNA(Glu) + L-Glutamate + ATP <=> L-Glutamyl-tRNA(Glu) + Diphosphate + AMP (R05578, EC 6.1.1.17). Catalysed by glutamyl-tRNA synthetase: gltX (LU276_08805).
* L-Glutamyl-tRNA(Glu) <=> (S)-4-Amino-5-oxopentanoate. L-Glutamyl-tRNA(Glu) + NADPH + H+ <=> (S)-4-Amino-5-oxopentanoate + tRNA(Glu) + NADP+ (R04109, EC 1.2.1.70). Catalysed by glutamyl-tRNA reductase: hemA (LU276_08430).
* (S)-4-Amino-5-oxopentanoate <=> 5-Aminolevulinate. 5-Aminolevulinate <=> (S)-4-Amino-5-oxopentanoate (R02272, EC 5.4.3.8). Catalysed by glutamate-1-semialdehyde 2,1-aminomutase: hemL (LU276_00990).
* 5-Aminolevulinate <=> Porphobilinogen. 2 5-Aminolevulinate <=> Porphobilinogen + 2 H2O (R00036, EC 4.2.1.24). Catalysed by porphobilinogen synthase: hemB (LU276_07300).
* Porphobilinogen <=> Hydroxymethylbilane. 4 Porphobilinogen + H2O <=> Hydroxymethylbilane + 4 Ammonia (R00084, EC 2.5.1.61). Catalysed by hydroxymethylbilane synthase: hemC (LU276_09610).
* Hydroxymethylbilane <=> Uroporphyrinogen III. Hydroxymethylbilane <=> Uroporphyrinogen III + H2O (R03165, EC 4.2.1.75). Catalysed by uroporphyrinogen-III synthase: LU276_09615.
* Uroporphyrinogen III <=> Precorrin 2. 2 S-Adenosyl-L-methionine + Uroporphyrinogen III <=> 2 S-Adenosyl-L-homocysteine + Precorrin 2 (R03194, EC 2.1.1.107). Catalysed by uroporphyrin-III C-methyltransferase / precorrin-2 dehydrogenase / sirohydrochlorin ferrochelatase: cysG (LU276_03450).
* Precorrin 2 <=> Sirohydrochlorin. Precorrin 2 + NAD+ <=> Sirohydrochlorin + NADH + H+ (R03947, EC 1.3.1.76). Catalysed by uroporphyrin-III C-methyltransferase / precorrin-2 dehydrogenase / sirohydrochlorin ferrochelatase: cysG.
* Isocitrate <=> Glyoxylate. Isocitrate <=> Succinate + Glyoxylate (R00479, EC 4.1.3.1). Catalysed by isocitrate/methylisocitrate lyase: LU276_08090.
* 3-Phospho-D-glycerate <=> 3-Phosphonooxypyruvate. 3-Phospho-D-glycerate + NAD+ <=> 3-Phosphonooxypyruvate + NADH + H+ (R01513, EC 1.1.1.95). Catalysed by D-3-phosphoglycerate dehydrogenase / 2-oxoglutarate reductase: serA (LU276_01320).
* D-Ribose 5-phosphate <=> 5-Phospho-alpha-D-ribose 1-diphosphate. ATP + D-Ribose 5-phosphate <=> AMP + 5-Phospho-alpha-D-ribose 1-diphosphate (R01049, EC 2.7.6.1). Catalysed by ribose-phosphate pyrophosphokinase: LU276_08460.
* L-Serine <=> O-Acetyl-L-serine. L-Serine + Acetyl-CoA <=> O-Acetyl-L-serine + CoA (R00586, EC 2.3.1.30). Catalysed by serine O-acetyltransferase: cysE (LU276_03650).
* Hydrogen sulfide + O-Acetyl-L-serine <=> Acetate + L-Cysteine. O-Acetyl-L-serine + Hydrogen sulfide <=> L-Cysteine + Acetate (R00897, EC 2.5.1.47). Catalysed by cysteine synthase: cysK (LU276_09450).
* L-Serine <=> 5,10-Methylenetetrahydromethanopterin. L-Serine + 5,6,7,8-Tetrahydromethanopterin <=> 5,10-Methylenetetrahydromethanopterin + Glycine + H2O (R09099, EC 2.1.2.1). Catalysed by glycine hydroxymethyltransferase: LU276_08100.
* 2-Phospho-D-glycerate <=> 3-Phospho-D-glycerate (R01518, EC 5.4.2.12). Catalysed by 2,3-bisphosphoglycerate-independent phosphoglycerate mutase: gpmI (LU276_05280).
* alpha-D-Glucose 6-phosphate <=> beta-D-Fructose 6-phosphate (R02740, EC 5.3.1.9). Catalysed by glucose-6-phosphate isomerase: pgi.
* Toluate <=> cis-1,2-Dihydroxy-4-methylcyclohexa-3,5-diene-1-carboxylate. Toluate + Oxygen + NADPH + H+ <=> cis-1,2-Dihydroxy-4-methylcyclohexa-3,5-diene-1-carboxylate + NADP+ (R05291, EC 1.14.12.-). Catalysed by benzoate/toluate 1,2-dioxygenase subunit alpha: benA; benzoate/toluate 1,2-dioxygenase subunit beta: benB; benzoate/toluate 1,2-dioxygenase reductase component: LU276_00895.
* cis-1,2-Dihydroxy-4-methylcyclohexa-3,5-diene-1-carboxylate <=> 4-Methylcatechol. cis-1,2-Dihydroxy-4-methylcyclohexa-3,5-diene-1-carboxylate + NADP+ <=> 4-Methylcatechol + CO2 + NADPH + H+ (R05293, EC 1.3.1.67). Catalysed by dihydroxycyclohexadiene carboxylate dehydrogenase: LU276_00910.
* 4-Maleylacetoacetate <=> 4-Fumarylacetoacetate (R03181, EC 5.2.1.2). Catalysed by maleylacetoacetate isomerase: maiA (LU276_09135).
* Benzoate <=> (1R,6S)-1,6-Dihydroxycyclohexa-2,4-diene-1-carboxylate. Benzoate + NADPH + H+ + Oxygen <=> (1R,6S)-1,6-Dihydroxycyclohexa-2,4-diene-1-carboxylate + NADP+ (R05622, EC 1.14.12.10). Catalysed by benzoate/toluate 1,2-dioxygenase subunit alpha: benA; benzoate/toluate 1,2-dioxygenase subunit beta: benB; benzoate/toluate 1,2-dioxygenase reductase component: LU276_00895.
* L-Aspartate 4-semialdehyde <=> (2S,4S)-4-Hydroxy-2,3,4,5-tetrahydrodipicolinate. L-Aspartate 4-semialdehyde + Pyruvate <=> (2S,4S)-4-Hydroxy-2,3,4,5-tetrahydrodipicolinate + H2O (R10147, EC 4.3.3.7). Catalysed by 4-hydroxy-tetrahydrodipicolinate synthase: dapA (LU276_01975), dapA (LU276_09210).
* L-2,4-Diaminobutanoate <=> 1,3-Diaminopropane. L-2,4-Diaminobutanoate <=> 1,3-Diaminopropane + CO2 (R07650, EC 4.1.1.86). Catalysed by L-2,4-diaminobutyrate decarboxylase: LU276_07375.
* 3-Hydroxypimeloyl-CoA <=> 3-Oxopimeloyl-CoA. 3-Hydroxypimeloyl-CoA + NAD+ <=> 3-Oxopimeloyl-CoA + NADH + H+ (R05305, EC 1.1.1.35). Catalysed by 3-hydroxyacyl-CoA dehydrogenase / enoyl-CoA hydratase / 3-hydroxybutyryl-CoA epimerase / enoyl-CoA isomerase: fadB.
* 3-Oxopimeloyl-CoA <=> Glutaryl-CoA. 3-Oxopimeloyl-CoA + CoA <=> Glutaryl-CoA + Acetyl-CoA (R05586, EC 2.3.1.16). Catalysed by acetyl-CoA acyltransferase: fadA.
* Ammonia <=> L-Glutamine. ATP + L-Glutamate + Ammonia <=> ADP + Orthophosphate + L-Glutamine (R00253, EC 6.3.1.2). Catalysed by glutamine synthetase: glnA (LU276_04165).
* O-Succinyl-L-homoserine + Hydrogen sulfide <=> L-Homocysteine + Succinate (R01288, EC 2.5.1.-). Catalysed by O-succinylhomoserine sulfhydrylase: LU276_05345.
* Thiosulfate <=> Sulfite. Thiosulfate + Cyanide ion <=> Sulfite + Thiocyanate (R01931, EC 2.8.1.1). Catalysed by thiosulfate sulfurtransferase: LU276_09695.
* D-Glucose 1-phosphate <=> UDP-glucose. UTP + D-Glucose 1-phosphate <=> Diphosphate + UDP-glucose (R00289, EC 2.7.7.9). Catalysed by UTP--glucose-1-phosphate uridylyltransferase: LU276_00335.
* UDP-glucose <=> UDP-glucuronate. UDP-glucose + H2O + 2 NAD+ <=> UDP-glucuronate + 2 NADH + 2 H+ (R00286, EC 1.1.1.22). Catalysed by UDPglucose 6-dehydrogenase: LU276_00345.
* O-Phospho-L-serine <=> L-Serine. O-Phospho-L-serine + H2O <=> L-Serine + Orthophosphate (R00582, EC 3.1.3.3). Catalysed by phosphoserine phosphatase: serB (LU276_02430).
* D-Fructose 1-phosphate <=> Glycerone phosphate. D-Fructose 1-phosphate <=> Glycerone phosphate + D-Glyceraldehyde (R02568, EC 4.1.2.13). Catalysed by fructose-bisphosphate aldolase, class II: fba.
* Pyridoxamine <=> Pyridoxal. Pyridoxamine + H2O + Oxygen <=> Pyridoxal + Ammonia + Hydrogen peroxide (R01710, EC 1.4.3.5). Catalysed by pyridoxamine 5'-phosphate oxidase: pdxH (LU276_09360).
* Pyridoxine <=> Pyridoxal. Pyridoxine + Oxygen <=> Pyridoxal + Hydrogen peroxide (R01711, EC 1.4.3.5). Catalysed by pyridoxamine 5'-phosphate oxidase: pdxH.
* L-Homoserine <=> O-Phospho-L-homoserine. ATP + L-Homoserine <=> ADP + O-Phospho-L-homoserine (R01771, EC 2.7.1.39). Catalysed by homoserine kinase type II: LU276_08870.
* O-Phospho-L-homoserine <=> L-Threonine. O-Phospho-L-homoserine + H2O <=> L-Threonine + Orthophosphate (R01466, EC 4.2.3.1). Catalysed by threonine synthase: thrC (LU276_09860).
* L-Threonine <=> Glycine. L-Threonine <=> Glycine + Acetaldehyde (R00751, EC 4.1.2.48). Catalysed by threonine aldolase: LU276_02040.
* L-Homoserine <=> L-Aspartate 4-semialdehyde. L-Homoserine + NAD+ <=> L-Aspartate 4-semialdehyde + NADH + H+ (R01773, EC 1.1.1.3). Catalysed by homoserine dehydrogenase: LU276_02700.
* L-Homoserine <=> L-Aspartate 4-semialdehyde. L-Homoserine + NADP+ <=> L-Aspartate 4-semialdehyde + NADPH + H+ (R01775, EC 1.1.1.3). Catalysed by homoserine dehydrogenase: LU276_02700.
* L-Homoserine <=> O-Succinyl-L-homoserine. Succinyl-CoA + L-Homoserine <=> CoA + O-Succinyl-L-homoserine (R01777, EC 2.3.1.46). Catalysed by homoserine O-acetyltransferase/O-succinyltransferase: LU276_07355.
* N-Succinyl-LL-2,6-diaminoheptanedioate <=> LL-2,6-Diaminoheptanedioate. N-Succinyl-LL-2,6-diaminoheptanedioate + H2O <=> Succinate + LL-2,6-Diaminoheptanedioate (R02734, EC 3.5.1.18). Catalysed by succinyl-diaminopimelate desuccinylase: dapE (LU276_07645).
* LL-2,6-Diaminoheptanedioate <=> meso-2,6-Diaminoheptanedioate (R02735, EC 5.1.1.7). Catalysed by diaminopimelate epimerase: dapF (LU276_01825).
* meso-2,6-Diaminoheptanedioate <=> L-Lysine. meso-2,6-Diaminoheptanedioate <=> L-Lysine + CO2 (R00451, EC 4.1.1.20). Catalysed by diaminopimelate decarboxylase: lysA (LU276_01830).
* 3-Hydroxy-3-(4-methylpent-3-en-1-yl)glutaryl-CoA <=> 7-Methyl-3-oxo-6-octenoyl-CoA. 3-Hydroxy-3-(4-methylpent-3-en-1-yl)glutaryl-CoA <=> 7-Methyl-3-oxo-6-octenoyl-CoA + Acetate (R08090, EC 4.1.3.4). Catalysed by hydroxymethylglutaryl-CoA lyase: LU276_09810.
* 7-Methyl-3-oxo-6-octenoyl-CoA <=> 5-Methylhex-4-enoyl-CoA + Acetyl-CoA. 7-Methyl-3-oxo-6-octenoyl-CoA + CoA <=> 5-Methylhex-4-enoyl-CoA + Acetyl-CoA (R08091, EC 2.3.1.16). Catalysed by acetyl-CoA acyltransferase: fadA.
* (2E)-5-Methylhexa-2,4-dienoyl-CoA <=> 3-Hydroxy-5-methylhex-4-enoyl-CoA. (2E)-5-Methylhexa-2,4-dienoyl-CoA + H2O <=> 3-Hydroxy-5-methylhex-4-enoyl-CoA (R08093, EC 4.2.1.17). Catalysed by 3-hydroxyacyl-CoA dehydrogenase / enoyl-CoA hydratase / 3-hydroxybutyryl-CoA epimerase / enoyl-CoA isomerase: fadB.
* 3-Hydroxy-5-methylhex-4-enoyl-CoA <=> 5-Methyl-3-oxo-4-hexenoyl-CoA. 3-Hydroxy-5-methylhex-4-enoyl-CoA + NAD+ <=> 5-Methyl-3-oxo-4-hexenoyl-CoA + NADH + H+ (R08094, EC 1.1.1.35). Catalysed by 3-hydroxyacyl-CoA dehydrogenase / enoyl-CoA hydratase / 3-hydroxybutyryl-CoA epimerase / enoyl-CoA isomerase: fadB.
* 5-Methyl-3-oxo-4-hexenoyl-CoA <=> 3-Methylcrotonyl-CoA. 5-Methyl-3-oxo-4-hexenoyl-CoA + CoA <=> 3-Methylcrotonyl-CoA + Acetyl-CoA (R08095, EC 2.3.1.16). Catalysed by acetyl-CoA acyltransferase: fadA.
* O-Phospho-L-serine <=> 3-Phosphonooxypyruvate. O-Phospho-L-serine + 2-Oxoglutarate <=> 3-Phosphonooxypyruvate + L-Glutamate (R04173, EC 2.6.1.52). Catalysed by phosphoserine aminotransferase: serC (LU276_04630).
* 2,3,4,5-Tetrahydrodipicolinate <=> (2S,4S)-4-Hydroxy-2,3,4,5-tetrahydrodipicolinate. 2,3,4,5-Tetrahydrodipicolinate + NAD+ + H2O <=> (2S,4S)-4-Hydroxy-2,3,4,5-tetrahydrodipicolinate + NADH + H+ (R04198, EC 1.17.1.8). Catalysed by 4-hydroxy-tetrahydrodipicolinate reductase: dapB (LU276_00175).
* 2,3,4,5-Tetrahydrodipicolinate <=> (2S,4S)-4-Hydroxy-2,3,4,5-tetrahydrodipicolinate. 2,3,4,5-Tetrahydrodipicolinate + NADP+ + H2O <=> (2S,4S)-4-Hydroxy-2,3,4,5-tetrahydrodipicolinate + NADPH + H+ (R04199, EC 1.17.1.8). Catalysed by 4-hydroxy-tetrahydrodipicolinate reductase: dapB.
* 3-Chloro-cis,cis-muconate <=> Protoanemonin. 3-Chloro-cis,cis-muconate <=> Protoanemonin + Hydrochloric acid + CO2 (R05390, EC 5.5.1.1). Catalysed by muconate cycloisomerase: LU276_00865.
* 2,3,4,5-Tetrahydrodipicolinate <=> N-Succinyl-2-L-amino-6-oxoheptanedioate. Succinyl-CoA + 2,3,4,5-Tetrahydrodipicolinate + H2O <=> CoA + N-Succinyl-2-L-amino-6-oxoheptanedioate (R04365, EC 2.3.1.117). Catalysed by 2,3,4,5-tetrahydropyridine-2,6-dicarboxylate N-succinyltransferase: dapD (LU276_07445).
* N-Succinyl-LL-2,6-diaminoheptanedioate <=> N-Succinyl-2-L-amino-6-oxoheptanedioate. N-Succinyl-LL-2,6-diaminoheptanedioate + 2-Oxoglutarate <=> N-Succinyl-2-L-amino-6-oxoheptanedioate + L-Glutamate (R04475, EC 2.6.1.17). Catalysed by acetylornithine/N-succinyldiaminopimelate aminotransferase: LU276_04990.
* 4-Methylmuconolactone <=> 3-Methyl-cis,cis-hexadienedioate (R05300, EC 5.5.1.1). Catalysed by muconate cycloisomerase: LU276_00865.
* Benzoylacetyl-CoA <=> Benzoyl-CoA. Benzoylacetyl-CoA + CoA <=> Benzoyl-CoA + Acetyl-CoA (R05506, EC 2.3.1.16). Catalysed by acetyl-CoA acyltransferase: fadA.
* 4-Chlorocatechol <=> 3-Chloro-cis,cis-muconate. 4-Chlorocatechol + Oxygen <=> 3-Chloro-cis,cis-muconate (R04258, EC 1.13.11.1). Catalysed by catechol 1,2-dioxygenase: catA.
* 2-Fluorobenzoate <=> 2-Fluorocyclohexadiene-cis,cis-1,2-diol-1-carboxylate. 2-Fluorobenzoate + NADH + H+ + Oxygen <=> 2-Fluorocyclohexadiene-cis,cis-1,2-diol-1-carboxylate + NAD+ (R08100, EC 1.14.12.10). Catalysed by benzoate/toluate 1,2-dioxygenase subunit alpha: benA; benzoate/toluate 1,2-dioxygenase subunit beta: benB; benzoate/toluate 1,2-dioxygenase reductase component: LU276_00895.
* 2-Fluorobenzoate <=> 6-Fluorocyclohexadiene-cis,cis-1,2-diol-1-carboxylate. 2-Fluorobenzoate + NADH + H+ + Oxygen <=> 6-Fluorocyclohexadiene-cis,cis-1,2-diol-1-carboxylate + NAD+ (R08101, EC 1.14.12.10). Catalysed by benzoate/toluate 1,2-dioxygenase subunit alpha: benA; benzoate/toluate 1,2-dioxygenase subunit beta: benB; benzoate/toluate 1,2-dioxygenase reductase component: LU276_00895.
* 3-Fluorocatechol <=> 2-Fluoro-cis,cis-muconate. 3-Fluorocatechol + Oxygen <=> 2-Fluoro-cis,cis-muconate (R08114, EC 1.13.11.1). Catalysed by catechol 1,2-dioxygenase: catA.
* 4-Fluorocatechol <=> 3-Fluoro-cis,cis-muconate. 4-Fluorocatechol + Oxygen <=> 3-Fluoro-cis,cis-muconate (R08115, EC 1.13.11.1). Catalysed by catechol 1,2-dioxygenase: catA.
* 3-Fluoro-cis,cis-muconate <=> 4-Fluoromuconolactone (R08116, EC 5.5.1.1). Catalysed by muconate cycloisomerase: LU276_00865.
* 3-Fluorobenzoate <=> 3-Fluorocyclohexadiene-cis,cis-1,2-diol-1-carboxylate. 3-Fluorobenzoate + NADH + Oxygen + H+ <=> 3-Fluorocyclohexadiene-cis,cis-1,2-diol-1-carboxylate + NAD+ (R08108, EC 1.14.12.10). Catalysed by benzoate/toluate 1,2-dioxygenase subunit alpha: benA; benzoate/toluate 1,2-dioxygenase subunit beta: benB; benzoate/toluate 1,2-dioxygenase reductase component: LU276_00895.
* 3-Fluorocyclohexadiene-cis,cis-1,2-diol-1-carboxylate <=> 3-Fluorocatechol. 3-Fluorocyclohexadiene-cis,cis-1,2-diol-1-carboxylate + NAD+ <=> 3-Fluorocatechol + NADH + CO2 + H+ (R08111, EC 1.3.1.25). Catalysed by dihydroxycyclohexadiene carboxylate dehydrogenase: LU276_00910.
* 3-Fluorobenzoate <=> 5-Fluorocyclohexadiene-cis,cis-1,2-diol-1-carboxylate. 3-Fluorobenzoate + NADH + H+ + Oxygen <=> 5-Fluorocyclohexadiene-cis,cis-1,2-diol-1-carboxylate + NAD+ (R08109, EC 1.14.12.10). Catalysed by benzoate/toluate 1,2-dioxygenase subunit alpha: benA; benzoate/toluate 1,2-dioxygenase subunit beta: benB; benzoate/toluate 1,2-dioxygenase reductase component: LU276_00895.
* 5-Fluorocyclohexadiene-cis,cis-1,2-diol-1-carboxylate <=> 4-Fluorocatechol. 5-Fluorocyclohexadiene-cis,cis-1,2-diol-1-carboxylate + NAD+ <=> 4-Fluorocatechol + NADH + CO2 + H+ (R08112, EC 1.3.1.25). Catalysed by dihydroxycyclohexadiene carboxylate dehydrogenase: LU276_00910.
* 4-Fluorobenzoate <=> 4-Fluorocyclohexadiene-cis,cis-1,2-diol-1-carboxylate. 4-Fluorobenzoate + NADH + H+ + Oxygen <=> 4-Fluorocyclohexadiene-cis,cis-1,2-diol-1-carboxylate + NAD+ (R08110, EC 1.14.12.10). Catalysed by benzoate/toluate 1,2-dioxygenase subunit alpha: benA; benzoate/toluate 1,2-dioxygenase subunit beta: benB; benzoate/toluate 1,2-dioxygenase reductase component: LU276_00895.
* 4-Fluorocyclohexadiene-cis,cis-1,2-diol-1-carboxylate <=> 4-Fluorocatechol. 4-Fluorocyclohexadiene-cis,cis-1,2-diol-1-carboxylate + NAD+ <=> 4-Fluorocatechol + NADH + CO2 + H+ (R08113, EC 1.3.1.25). Catalysed by dihydroxycyclohexadiene carboxylate dehydrogenase: LU276_00910.
* Tetrachlorocatechol <=> Tetrachloro-cis,cis-muconate. Tetrachlorocatechol + Oxygen <=> Tetrachloro-cis,cis-muconate (R09134, EC 1.13.11.1). Catalysed by catechol 1,2-dioxygenase: catA.
* 3,24-Dioxocholest-4-en-26-oyl-CoA <=> 3-Oxochol-4-en-24-oyl-CoA. 3,24-Dioxocholest-4-en-26-oyl-CoA + CoA <=> 3-Oxochol-4-en-24-oyl-CoA + Propanoyl-CoA (R13467, EC 2.3.1.16). Catalysed by acetyl-CoA acyltransferase: fadA.
* 3,22-Dioxochol-4-en-24-oyl-CoA <=> 3-Oxopregnene-20-carboxyl-CoA. 3,22-Dioxochol-4-en-24-oyl-CoA + CoA <=> 3-Oxopregnene-20-carboxyl-CoA + Acetyl-CoA (R13471, EC 2.3.1.16). Catalysed by acetyl-CoA acyltransferase: fadA.
* 3-[(3aS,4S,5R,7aS)-5-Hydroxy-7a-methyl-1-oxooctahydro-1H-inden-4-yl]-3-oxopropanoyl-CoA <=> (3aS,4S,5R,7aS)-5-Hydroxy-7a-methyl-1-oxooctahydro-1H-indene-4-carboxyl-CoA + Acetyl-CoA. 3-[(3aS,4S,5R,7aS)-5-Hydroxy-7a-methyl-1-oxooctahydro-1H-inden-4-yl]-3-oxopropanoyl-CoA + CoA <=> (3aS,4S,5R,7aS)-5-Hydroxy-7a-methyl-1-oxooctahydro-1H-indene-4-carboxyl-CoA + Acetyl-CoA (R13479, EC 2.3.1.16). Catalysed by acetyl-CoA acyltransferase: fadA.
* 9-Carboxy-6-methyl-3,7-dioxononanoyl-CoA <=> 7-Carboxy-4-methyl-5-oxoheptanoyl-CoA. 9-Carboxy-6-methyl-3,7-dioxononanoyl-CoA + CoA <=> 7-Carboxy-4-methyl-5-oxoheptanoyl-CoA + Acetyl-CoA (R13483, EC 2.3.1.16). Catalysed by acetyl-CoA acyltransferase: fadA.

## Other genes on the map
* fdx (LU276_06175): ISC system 2Fe-2S type ferredoxin [K04755]

The pathway described above: Microbial metabolism in diverse environments - Moraxella haemolytica
KEGG pathway mhac01120

## Modules complete in this genome
* Benzoate degradation, benzoate => catechol / methylbenzoate => methylcatechol (M00551)
* Catechol ortho-cleavage, catechol => 3-oxoadipate (M00568)
* Phosphate acetyltransferase-acetate kinase pathway, acetyl-CoA => acetate (M00579)
* Methylcitrate cycle (M00982)

## Related pathways
* Glycolysis / Gluconeogenesis; Citrate cycle (TCA cycle); Pentose phosphate pathway; Pentose and glucuronate interconversions; Fructose and mannose metabolism; Purine metabolism; Glycine, serine and threonine metabolism; Lysine biosynthesis; Lysine degradation; Tyrosine metabolism; Phenylalanine metabolism; Chlorocyclohexane and chlorobenzene degradation; Benzoate degradation; Fluorobenzoate degradation; Inositol phosphate metabolism; Pyruvate metabolism; Xylene degradation; Toluene degradation; Glyoxylate and dicarboxylate metabolism; Styrene degradation; Methane metabolism; Carbon fixation by Calvin cycle; Other carbon fixation pathways; Vitamin B6 metabolism; Nicotinate and nicotinamide metabolism; Pinene, camphor and geraniol degradation; Nitrogen metabolism; Sulfur metabolism; Caprolactam degradation; Steroid degradation
